# Cardiolipin Biosynthesis CL(14:0/14:1(9Z)/14:1(11Z)/28:1(11Z)) (PW008487)

Organism: Saccharomyces cerevisiae S288C
Source: YMDB

## Reactions of these enzymes among the pathway's metabolites
1. PA(14:0/14:1(9Z)) + Hydrogen Ion + Cytidine triphosphate => Pyrophosphate + CDP-DG(14:0/14:1(9Z)); enzyme: Phosphatidate cytidylyltransferase (CDS1), Phosphatidate cytidylyltransferase, mitochondrial (TAM41)
2. CDP-DG(14:0/14:1(9Z)) + Glycerol 3-phosphate => PGP(16:0/16:0) + Hydrogen Ion + Cytidine monophosphate; enzyme: CDP-diacylglycerol--glycerol-3-phosphate 3-phosphatidyltransferase (PGS1)
3. PGP(16:0/16:0) + water => phosphate + PG(16:0/16:0); enzyme: Phosphatidylglycerophosphatase GEP4, mitochondrial (GEP4)
4. PG(16:0/16:0) + CDP-DG(14:1(11Z)/28:1(11Z)) => Cytidine monophosphate + Hydrogen Ion + CL(14:0/14:1(9Z)/14:1(11Z)/28:1(11Z)); enzyme: Cardiolipin synthase (CRD1)
5. CL(14:0/14:1(9Z)/14:1(11Z)/28:1(11Z)) => 1-MLCL(0:0/16:0/16:0/16:0); enzyme: Cld1p (N1P9W4)
6. 2-MLCL(16:0/16:0/16:0/0:0) => CL(14:0/14:1(9Z)/14:1(11Z)/28:1(11Z)); enzyme: Taz1p (N1NWI7)

## Proteins
Probable 1-acyl-sn-glycerol-3-phosphate acyltransferase (SLC1, YDL052C, P33333); Glycerol-3-phosphate O-acyltransferase 1 (GPT1, YBL011W, P32784); Glycerol-3-phosphate O-acyltransferase 2 (GPT2, YKR067W, P36148); Lysophospholipid acyltransferase (ALE1, YOR175C, Q08548); CDP-diacylglycerol--glycerol-3-phosphate 3-phosphatidyltransferase (PGS1, YCL004W, P25578); Phosphatidate cytidylyltransferase (CDS1, YBR029C, P38221); Cardiolipin synthase (CRD1, YDL142C, Q07560); Lipase 5 (TGL5, YOR081C, Q12043); Lipase 4 (TGL4, YKR089C, P36165); Phosphatidylglycerophosphatase GEP4, mitochondrial (GEP4, YHR100C, P38812); Taz1p (N1NWI7); Cld1p (N1P9W4); Mitochondrial distribution and morphology protein 35 (MDM35, YKL053C-A, O60200); Mitochondrial distribution and morphology protein 10 (MDM10, YAL010C, P18409); Maintenance of mitochondrial morphology protein 1 (MMM1, YLL006W, P41800); Mitochondrial distribution and morphology protein 34 (MDM34, YGL219C, P53083); Phosphatidate cytidylyltransferase, mitochondrial (TAM41, YGR046W, P53230); Protein UPS1, mitochondrial (UPS1, YLR193C, Q05776); Lysophosphatidic acid:oleoyl-CoA acyltransferase 1 (LOA1, YPR139C, Q06508); Mitochondrial distribution and morphology protein 12 (MDM12, YOL009C, Q92328)

## Metabolites
Coenzyme A; Glycerol 3-phosphate; Pyrophosphate; LPA(16:0/0:0); Cytidine triphosphate; Palmityl-CoA; Dihydroxyacetone phosphate; Cytidine monophosphate; NADPH; NADP; hexadec-2-enoyl-CoA; palmitoyl-CoA; hydron; water; phosphate; PA(16:0/16:1(9Z)); CL(14:0/14:1(9Z)/14:1(11Z)/28:1(11Z)); 1-MLCL(0:0/16:0/16:0/16:0); 2-MLCL(16:0/16:0/16:0/0:0); CDP-DG(14:0/14:1(9Z)); CDP-DG(14:1(11Z)/28:1(11Z)); PA(14:0/14:1(9Z)); PGP(16:0/16:0); PG(16:0/16:0); Glycerone phosphate